One subsystem of AUG15_reduced_model_CF_WT_P6_Bio143 (LewisLabUCSD/iCHO3K), a genome-scale metabolic model of an organism or community that the file does not name: 84 reactions and 28 genes.

1. release of riboflavin into the portal blood.
   atp c10h12n5o13p3 [cytosol] + h2o [cytosol] + riboflavin c17h20n4o6 [cytosol] => H+ [cytosol] + phosphate [cytosol] + adp c10h12n5o10p2 [cytosol] + riboflavin c17h20n4o6 [extracellular space]
   Genes: Slc52a3 or Slc52a2

2. fatty acid intracellular transport
   atp c10h12n5o13p3 [cytosol] + h2o [cytosol] + stearidonyl coenzyme a [cytosol] <=> H+ [cytosol] + phosphate [cytosol] + adp c10h12n5o10p2 [cytosol] + stearidonyl coenzyme a [peroxisome]
   Genes: Abcd1

3. transport of 2-methylcrotonoyl-CoA into cytosol
   trans-2-methylbut-2-enoyl-coa [mitochondrion] <=> trans-2-methylbut-2-enoyl-coa [cytosol]
   Genes: Dbi

4. production of tiglylcarnitine
   l-carnitine + trans-2-methylbut-2-enoyl-coa <=> CoA + tiglyl carnitine; (e)-2-methylbut-2-enoyl carnitin  (cytosol)
   Genes: Cpt1c or Cpt1a or Cpt1b

5. transport of tiglyl carnitine into the extra cellular fluid
   tiglyl carnitine; (e)-2-methylbut-2-enoyl carnitin [cytosol] => tiglyl carnitine; (e)-2-methylbut-2-enoyl carnitin [extracellular space]

6. transport of (R)-3-hydroxybutanoyl-CoA into cytosol
   (r)-3-hydroxybutanoyl-coa(4-) [mitochondrion] <=> (r)-3-hydroxybutanoyl-coa(4-) [cytosol]
   Genes: Dbi

7. production of 3-hydroxybytyryl carnitinec
   l-carnitine + (r)-3-hydroxybutanoyl-coa(4-) <=> CoA + 3-hydroxy butyryl carnitine  (cytosol)
   Genes: Cpt1c or Cpt1a or Cpt1b

8. transport of 3-hydroxy butyryl carnitine into extra cellular space
   3-hydroxy butyryl carnitine [cytosol] => 3-hydroxy butyryl carnitine [extracellular space]

9. production of adipoyl carnitine
   l-carnitine + adipoyl-coa; 5-carboxypentanoyl-coa <=> CoA + adipoyl carnitine; 5-carboxypentanoyl carnitine  (peroxisome)
   Genes: Crot

10. transport of adipoyl carnitine into cytosol
   adipoyl carnitine; 5-carboxypentanoyl carnitine [peroxisome] <=> adipoyl carnitine; 5-carboxypentanoyl carnitine [cytosol]
   Genes: Slc25a20

11. production of adipoylcarnitine
   l-carnitine + adipoyl-coa; 5-carboxypentanoyl-coa <=> CoA + adipoyl carnitine; 5-carboxypentanoyl carnitine  (cytosol)
   Genes: Cpt1c or Cpt1a or Cpt1b

12. thioesterification of adipoyl coA for release into cytosol
   h2o + adipoyl-coa; 5-carboxypentanoyl-coa => H+ + CoA + adipic acid; hexane-1,6-dioic acid  (peroxisome)
   Genes: LOC100761464

13. transport into cytosol (diffusion)
   adipic acid; hexane-1,6-dioic acid [peroxisome] <=> adipic acid; hexane-1,6-dioic acid [cytosol]

14. activation of adipic acid for formation of adipoyl carnitine
   atp c10h12n5o13p3 + CoA + adipic acid; hexane-1,6-dioic acid => amp c10h12n5o7p + diphosphate + adipoyl-coa; 5-carboxypentanoyl-coa  (cytosol)

15. transport of Alanine by y+LAT1 or y+LAT2 with co-transporter of h in small intestine and kidney
   l-argininium(1+) [cytosol] + H+ [extracellular space] + l-alanine [extracellular space] => H+ [cytosol] + l-alanine [cytosol] + l-argininium(1+) [extracellular space]
   Genes: (Slc3a2 and Slc7a6) or (Slc3a2 and Slc7a7)

16. Uptake of arachidate by the enterocytes
   atp c10h12n5o13p3 [cytosol] + CoA [cytosol] + arachidic acid [extracellular space] => amp c10h12n5o7p [cytosol] + diphosphate [cytosol] + arachidyl coenzyme a [cytosol]
   Genes: Slc27a1 or Slc27a2 or Slc27a3 or Slc27a4

17. transport of acetylcarnitine from peroxisomes to cytosol
   o acetylcarnitine c9h17no4 [peroxisome] <=> o acetylcarnitine c9h17no4 [cytosol]
   Genes: Slc25a20

18. production of propionylcarnitine
   propanoyl-coa + l-carnitine <=> CoA + propionyl-carnitine  (cytosol)
   Genes: Cpt1a or Cpt1b or Cpt1c

19. production of butyrylcarnitine
   l-carnitine + butanoyl-coa <=> CoA + butyryl carnitine  (cytosol)
   Genes: Cpt1a or Cpt1b or Cpt1c

20. transport of bytyrylcarnitine into mitochondrial matrix
   butyryl carnitine [cytosol] => butyryl carnitine [mitochondrion]
   Genes: Slc25a20

21. transport of butyryl carnitine in the mitochondrial matrix for final hydrolysis
   CoA + butyryl carnitine => l-carnitine + butanoyl-coa  (mitochondrion)
   Genes: Cpt2

22. production of octanoylcarnitine
   l-carnitine + octenoyl coenzyme a <=> CoA + octanoyl carnitine  (cytosol)
   Genes: Cpt1c or Cpt1a or Cpt1b

23. transport of dimethylnonanoylcarnitine from peroxisomes to cytosol
   4,8 dimethylnonanoyl carnitine [peroxisome] => 4,8 dimethylnonanoyl carnitine [cytosol]
   Genes: Slc25a20

24. CHOLESTTDe vesicular transport
   chsterol c [cytosol] <=> chsterol c [extracellular space]

25. activation of docosanoic acid for transport
   atp c10h12n5o13p3 + CoA + behenate, docosanoate => amp c10h12n5o7p + diphosphate + docosanoyl coenzyme a  (cytosol)
   Genes: Slc27a1 or Slc27a2 or Slc27a3 or Slc27a4 or Slc27a6 or Acsbg2 or LOC100773414 or Acsbg1

26. transport of Glutamine by y+LAT1 or y+LAT2 with co-transporter of h in small intestine and kidney
   l-argininium(1+) [cytosol] + H+ [extracellular space] + l-glutamine [extracellular space] => H+ [cytosol] + l-glutamine [cytosol] + l-argininium(1+) [extracellular space]
   Genes: (Slc3a2 and Slc7a6) or (Slc3a2 and Slc7a7)

27. transport of (S)-3-Hydroxydecanoyl-CoA from mitochondria into the cytosol
   (s)-3-hydroxydecanoyl-coa [mitochondrion] <=> (s)-3-hydroxydecanoyl-coa [cytosol]
   Genes: Dbi

28. production of 3-OHdecanoylcarnitinec
   l-carnitine + (s)-3-hydroxydecanoyl-coa <=> CoA + 3-hydroxydecanoylcarnitine  (cytosol)
   Genes: Cpt1c or Cpt1a or Cpt1b

29. transport of 3-hydroxydecanoyl carnitine into extra cellular space
   3-hydroxydecanoylcarnitine [cytosol] => 3-hydroxydecanoylcarnitine [extracellular space]

30. transport of (S)-3-Hydroxydodecanoyl-CoA from mitochondria into the cytosol
   (s)-3-hydroxydodecanoyl-coa [mitochondrion] <=> (s)-3-hydroxydodecanoyl-coa [cytosol]
   Genes: Dbi

31. production of 3-OHdodecanoylcarnitinec
   l-carnitine + (s)-3-hydroxydodecanoyl-coa <=> CoA + 3-hydroxydodecanoylcarnitine  (cytosol)
   Genes: Cpt1c or Cpt1a or Cpt1b

32. transport of 3-hydroxydodecanoyl carnitine into extra cellular space
   3-hydroxydodecanoylcarnitine [cytosol] => 3-hydroxydodecanoylcarnitine [extracellular space]

33. transport of 3-hydroxyhexadecanoylcoa from mitochondria into the cytosol
   3-hydroxyhexadecanoylcoa [mitochondrion] <=> 3-hydroxyhexadecanoylcoa [cytosol]
   Genes: Dbi

34. production of 3-hydroxyhexadecanoylcarnitinec
   l-carnitine + 3-hydroxyhexadecanoylcoa <=> CoA + 3-hydroxyhexadecanoylcarnitine  (cytosol)
   Genes: Cpt1a or Cpt1b or Cpt1c

35. transport of 3-hydroxyhexadecanoyl carnitine into extra cellular space
   3-hydroxyhexadecanoylcarnitine [cytosol] => 3-hydroxyhexadecanoylcarnitine [extracellular space]

36. Transport of L-Histidine by y+LAT1 or y+LAT2 transporters in small intestine and kidney
   l-argininium(1+) [cytosol] + sodium [extracellular space] + l-histidine [extracellular space] => l-histidine [cytosol] + sodium [cytosol] + l-argininium(1+) [extracellular space]
   Genes: (Slc3a2 and Slc7a6) or (Slc7a7 and Slc3a2)

37. Transport of Histidine by y+LAT1 or y+LAT2 with co-transporter of h in small intestine and kidney
   l-argininium(1+) [cytosol] + H+ [extracellular space] + l-histidine [extracellular space] => H+ [cytosol] + l-histidine [cytosol] + l-argininium(1+) [extracellular space]
   Genes: (Slc3a2 and Slc7a6) or (Slc7a7 and Slc3a2)

38. transport of (S)-3-Hydroxytetradecanoyl-CoA from mitochondria into the cytosol
   (s)-3-hydroxytetradecanoyl-coa [mitochondrion] <=> (s)-3-hydroxytetradecanoyl-coa [cytosol]
   Genes: Dbi

39. production of 3-hydroxytetradecanoylcarnitine
   l-carnitine + (s)-3-hydroxytetradecanoyl-coa <=> CoA + 3-hydroxy-tetradecanoyl carnitine  (cytosol)
   Genes: Cpt1c or Cpt1a or Cpt1b

40. transport of 3-hydroxy-tetradecanoyl carnitine into extra cellular space
   3-hydroxy-tetradecanoyl carnitine [cytosol] => 3-hydroxy-tetradecanoyl carnitine [extracellular space]

41. transport of Isovaleryl-CoA from mitochondria into cytosol
   isovaleryl-coa [mitochondrion] => isovaleryl-coa [cytosol]
   Genes: Dbi

42. production of isovalerylcarnitine
   l-carnitine + isovaleryl-coa <=> CoA + isovaleryl carnitine  (cytosol)
   Genes: Cpt1c or Cpt1a or Cpt1b

43. transport of isovaleryl carnitine into the extra cellular space
   isovaleryl carnitine [cytosol] => isovaleryl carnitine [extracellular space]

44. uptake of linoleic acid by the enterocytes
   atp c10h12n5o13p3 [cytosol] + CoA [cytosol] + Linoleic Acid [extracellular space] => amp c10h12n5o7p [cytosol] + diphosphate [cytosol] + linoleic coenzyme a [cytosol]
   Genes: Slc27a4

45. Malonyl-CoA Decarboxylase cytoplasmic, EC 4.1.1.9
   H+ + malonyl coa c24h33n7o19p3s => co2 + acetyl-coa  (cytosol)
   Genes: Mlycd

46. transport of Methionine by y+LAT1 or y+LAT2 with co-transporter of h in small intestine and kidney
   l-argininium(1+) [cytosol] + H+ [extracellular space] + l-methionine [extracellular space] => H+ [cytosol] + l-methionine [cytosol] + l-argininium(1+) [extracellular space]
   Genes: (Slc3a2 and Slc7a6) or (Slc3a2 and Slc7a7)

47. uptake of vaccenic acid by cells
   atp c10h12n5o13p3 [cytosol] + CoA [cytosol] + vaccenic acid [extracellular space] => amp c10h12n5o7p [cytosol] + diphosphate [cytosol] + cis-vaccenoyl CoA [cytosol]
   Genes: Slc27a1 or Slc27a2 or Slc27a3 or Slc27a4 or Slc27a5 or Slc27a6

48. uptake of octadecenoate by the enterocytes
   atp c10h12n5o13p3 [cytosol] + CoA [cytosol] + octadecenoate (n-c18:1) [extracellular space] => amp c10h12n5o7p [cytosol] + diphosphate [cytosol] + octadecenoyl-coa (n-c18:1coa) [cytosol]
   Genes: Slc27a4

49. uptake of Hexadecanoate by the enterocytes, EC 6.2.1.3
   atp c10h12n5o13p3 [cytosol] + CoA [cytosol] + hexadecanoate (n-c16:0) [extracellular space] => amp c10h12n5o7p [cytosol] + diphosphate [cytosol] + palmitoyl-coa (n-c16:0coa) [cytosol]
   Genes: Slc27a4

50. peplys synthesis
   l-lysinium(1+) => peptidyl-l-lysine  (nucleus)

51. transport of Phenylalanine by y+LAT1 or y+LAT2 with co-transporter of h in small intestine and kidney
   l-argininium(1+) [cytosol] + H+ [extracellular space] + l-phenylalanine [extracellular space] => H+ [cytosol] + l-phenylalanine [cytosol] + l-argininium(1+) [extracellular space]
   Genes: (Slc3a2 and Slc7a6) or (Slc3a2 and Slc7a7)

52. transport of pristanoylcoa from cytosol to peroxisomes.
   atp c10h12n5o13p3 [cytosol] + h2o [cytosol] + pristanoyl-coa; 2,6,10,14-tetramethylpentadecanoyl-coa [cytosol] => H+ [cytosol] + phosphate [cytosol] + adp c10h12n5o10p2 [cytosol] + pristanoyl-coa; 2,6,10,14-tetramethylpentadecanoyl-coa [peroxisome]
   Genes: Abcd3 or Abcd4

53. uptake of Rtotal2 by enterocytes
   atp c10h12n5o13p3 [cytosol] + CoA [cytosol] + r total 2 position [extracellular space] => amp c10h12n5o7p [cytosol] + diphosphate [cytosol] + rtotal2coa c [cytosol]
   Genes: Slc27a4

54. uptake of Rtotal3 by enterocytes
   atp c10h12n5o13p3 [cytosol] + CoA [cytosol] + r total 3 position [extracellular space] => amp c10h12n5o7p [cytosol] + diphosphate [cytosol] + rtotal3coa c [cytosol]
   Genes: Slc27a4

55. uptake of Rtotal by enterocytes
   atp c10h12n5o13p3 [cytosol] + CoA [cytosol] + rtotal c [extracellular space] => amp c10h12n5o7p [cytosol] + diphosphate [cytosol] + rtotalcoa c [cytosol]
   Genes: Slc27a4

56. thioesterification of suberyl coa for release into cytosol
   h2o + suberyl-coa; octadioyl-coa => H+ + CoA + suberic acid  (peroxisome)
   Genes: LOC100761464

57. transport of suberic acid into cytosol (diffusion)
   suberic acid [peroxisome] <=> suberic acid [cytosol]

58. activation of suberic acid for formation of suberyl carnitine
   atp c10h12n5o13p3 + CoA + suberic acid => amp c10h12n5o7p + diphosphate + suberyl-coa; octadioyl-coa  (cytosol)

59. production of suberylcarnitine
   suberyl-coa; octadioyl-coa + l-carnitine <=> CoA + suberyl carnitine; octanedioyl carnitine  (cytosol)
   Genes: Cpt1c or Cpt1a or Cpt1b

60. transport of suberyl carnitine into cytosol
   suberyl carnitine; octanedioyl carnitine [peroxisome] <=> suberyl carnitine; octanedioyl carnitine [cytosol]
   Genes: Slc25a20

61. transport of phytanoylcoa from cytosol to peroxisomes.
   atp c10h12n5o13p3 [cytosol] + h2o [cytosol] + phytanoyl-coa(4-) [cytosol] => H+ [cytosol] + phosphate [cytosol] + adp c10h12n5o10p2 [cytosol] + phytanoyl-coa(4-) [peroxisome]
   Genes: Abcd3

62. production of sebacoyl carnitine
   l-carnitine + sebacoyl coenzyme a <=> CoA + sebacoyl carnitine; decanedioyl carnitin  (peroxisome)
   Genes: Crot

63. transport of sebacoyl carnitine into cytosol
   sebacoyl carnitine; decanedioyl carnitin [peroxisome] <=> sebacoyl carnitine; decanedioyl carnitin [cytosol]
   Genes: Slc25a20

64. production of sebacoylcarnitine
   l-carnitine + sebacoyl coenzyme a <=> CoA + sebacoyl carnitine; decanedioyl carnitin  (cytosol)
   Genes: Cpt1c or Cpt1a or Cpt1b

65. thioesterification of sebacoylcoa for release into cytosol
   h2o + sebacoyl coenzyme a => H+ + CoA + sebacicacid  (peroxisome)
   Genes: LOC100761464

66. transport of sebacic acid into cytosol (diffusion)
   sebacicacid [peroxisome] <=> sebacicacid [cytosol]

67. activation of sebacic acidd
   atp c10h12n5o13p3 + CoA + sebacicacid => amp c10h12n5o7p + diphosphate + sebacoyl coenzyme a  (cytosol)

68. production of suberyl carnitine
   l-carnitine + suberyl-coa; octadioyl-coa <=> CoA + suberyl carnitine; octanedioyl carnitine  (peroxisome)
   Genes: Crot

69. production of succinyl carnitine
   l-carnitine + succinyl-coa <=> CoA + succinyl carnitine  (peroxisome)
   Genes: Crot

70. transport of succinyl carnitine into cytosol
   succinyl carnitine [peroxisome] <=> succinyl carnitine [cytosol]
   Genes: Slc25a20

71. thioesterification of succinyl coa for release into cytosol, EC 3.1.2.3
   h2o + succinyl-coa => H+ + CoA + succinate  (peroxisome)
   Genes: LOC100773433 or LOC100761464

72. thiamine exit from the neterocytes
   atp c10h12n5o13p3 [cytosol] + h2o [cytosol] + thiamin [cytosol] => H+ [cytosol] + phosphate [cytosol] + adp c10h12n5o10p2 [cytosol] + thiamin [extracellular space]

73. transport of 3,4-Dihydroxy-L-phenylalanine by LAT1 in association with 4F2hc, across the apical surface of the membranes.
   l-leucine [cytosol] + 3,4-dihydroxy-l-phenylalanine; L-Dopa [extracellular space] => 3,4-dihydroxy-l-phenylalanine; L-Dopa [cytosol] + l-leucine [extracellular space]
   Genes: Slc7a5 and Slc3a2

74. transport of Leucine by y+LAT1 or y+LAT2 with co-transporter of h in small intestine and kidney
   l-argininium(1+) [cytosol] + H+ [extracellular space] + l-leucine [extracellular space] => H+ [cytosol] + l-leucine [cytosol] + l-argininium(1+) [extracellular space]
   Genes: (Slc3a2 and Slc7a6) or (Slc3a2 and Slc7a7)

Boundary reactions, endoplasmic reticulum, leaves the system: deacylated-(phosphoethanolaminyl-dimannosyl),(phosphoethanolaminyl)-mannosyl-glucosaminyl-acylphosphatidylinositol; deacylated-glycophosphatidylinositol (gpi)-anchored protein; ethanolamine phosphate c2h7no4p.

Boundary reactions, cytosol, leaves the system: 2-keto-3-deoxy-d-glycero-d-galactononic acid; phytosphingosine-1-phosphate; indole-5,6-quinone.

Boundary reactions, extracellular space, leaves the system: 3-hydroxy tetradecenoyl-7-carnitine.

Boundary reactions, nucleus, leaves the system: ganglioside gm1.

Boundary reactions, lysosome, leaves the system: gd3.

Boundary reactions, extracellular space, both ways: fumarate.

Subsystem: EXCHANGE/DEMAND/SINK